target_model_Cluster04_nrps (kaist-sbml/gem): Tropane, piperidine and pyridine alkaloid biosynthesis
Organism: an organism or community that the file does not name
3 reactions and 3 genes.

- 1-methylpyrrolinium + Hydrogen peroxide + Ammonium ⇌ O2 + N-methylputrescinium(2+) in the cytoplasm. primary-amine oxidase, encoded by SAP1_RS11320.
- Ammonium + sym-homospermidinium(3+) ⇌ 2 Putrescine in the cytoplasm. putrescine:putrescine 4-aminobutyltransferase (ammonia-forming), encoded by SAP1_RS08935 or SAP1_RS09460.
- O2 + H2O + 1,5-Diaminopentane ⇌ Ammonium + 5-Aminopentanal + Hydrogen peroxide in the cytoplasm. primary-amine oxidase, encoded by SAP1_RS11320.

Genes: SAP1_RS11320, SAP1_RS08935, SAP1_RS09460